36834.0 (lanl/friendlyNets): Biotin metabolism
Organism: Clostridium celatum
5 reactions and 1 gene.
The model file names no subsystems; reactions are grouped by the subsystem or pathway that their identifiers have in BiGG, VMH, KEGG or MetaCyc, so a group may be only a fragment of its pathway.

1. Biotin:CoA ligase (AMP-forming), EC 6.2.1.11, 6.3.4.10, 6.3.4.11
   BIOT + ATP → PPi + Biotinyl-5-AMP  (cytosol)
   Genes: MCE9655108.1

2. Biotinyl-5'-AMP:apo-[carboxylase] ligase (AMP-forming), EC 6.3.4.10, 6.3.4.11, 6.3.4.15
   Biotinyl-5-AMP + Apo-[carboxylase] ⇌ AMP + H+ + Holo-[carboxylase]  (cytosol)
   Genes: MCE9655108.1

3. pimelyl-[acyl-carrier protein] methyl ester hydrolase, EC 3.1.1.85
   O-[S-(6-methoxycarbonylhexanoyl)pantetheine-4'-phosphoryl]-L-serine(1-) residue + H2O → 7-Hydroxy-7-oxoheptanoyl-[acyl-carrier protein] + Methanol  (cytosol)

4. RXN-11484, EC 2.3.1.47
   L-Alanine + H+ + 7-Hydroxy-7-oxoheptanoyl-[acyl-carrier protein] → CO2 + 8-Amino-7-oxononanoate + ACP  (cytosol)

5. S-Adenosyl-L-methionine:8-amino-7-oxononanoate aminotransferase, EC 2.6.1.62
   8-Amino-7-oxononanoate + S-Adenosyl-L-methionine → 7-8-Diaminononanoate + S-Adenosyl-4-methylthio-2-oxobutanoate  (cytosol)